# Cardiolipin Biosynthesis CL(18:4(6Z,9Z,12Z,15Z)/20:3(11Z,14Z,17Z)/22:6(4Z,7Z,10Z,13Z,16Z,19Z)/18:4(6Z,9Z,12Z,15Z)) (SMP0248407)

Organism: Homo sapiens
Category: Metabolite Pathway / Metabolic

## Reactions among these elements
1. Dihydroxyacetone phosphate + NADH => Glycerol 3-phosphate + NAD; catalysed by Glycerol-3-phosphate dehydrogenase [NAD(+)], cytoplasmic (GPD1)
2. Stearidonoyl-CoA + Glycerol 3-phosphate => Coenzyme A + LysoPA(18:4(6Z,9Z,12Z,15Z)/0:0); catalysed by Glycerol-3-phosphate acyltransferase (GPAM)

## Proteins
Glycerol-3-phosphate dehydrogenase [NAD(+)], cytoplasmic (GPD1, P21695); 1-Acyl-sn-glycerol-3-phosphate acyltransferase epsilon (AGPAT5, Q9NUQ2); Phosphatidate cytidylyltransferase 2 (CDS2, O95674); CDP-diacylglycerol--glycerol-3-phosphate 3-phosphatidyltransferase, mitochondrial (PGS1, Q32NB8); Phosphatidylglycerophosphatase and protein-tyrosine phosphatase 1 (PTPMT1, Q8WUK0); Cardiolipin synthase (CRLS1, Q9UJA2); Glycerol-3-phosphate acyltransferase

## Genes in the diagram
GPAM

## Metabolites
Coenzyme A; Cytidine monophosphate; Cytidine triphosphate; Dihydroxyacetone phosphate; Eicosatrienoyl-CoA; Glycerol 3-phosphate; Hydrogen Ion; LysoPA(18:4(6Z,9Z,12Z,15Z)/0:0); NAD; NADH; PG(16:0/16:0); Phosphate; Pyrophosphate; Stearidonoyl-CoA; Water

## Summary
Cardiolipin (CL) is an important component of the inner mitochondrial membrane where it constitutes about 20% of the total lipid composition. It is essential for the optimal function of numerous enzymes that are involved in mitochondrial energy metabolism (Wikipedia). Cardiolipin biosynthesis occurs mainly in the mitochondria, but there also exists an alternative synthesis route for CDP-diacylglycerol that takes place in the endoplasmic reticulum. This second route may supplement this pathway. All membrane-localized enzymes are coloured dark green in the image. First, dihydroxyacetone phosphate (or glycerone phosphate) from glycolysis is used by the cytosolic enzyme glycerol-3-phosphate dehydrogenase [NAD(+)] to synthesize sn-glycerol 3-phosphate. Second, the mitochondrial outer membrane enzyme glycerol-3-phosphate acyltransferase esterifies an acyl-group to the sn-1 position of sn-glycerol 3-phosphate to form 1-acyl-sn-glycerol 3-phosphate (lysophosphatidic acid or LPA). Third, the enzyme 1-acyl-sn-glycerol-3-phosphate acyltransferase converts LPA into phosphatidic acid (PA or 1,2-diacyl-sn-glycerol 3-phosphate) by esterifying an acyl-group to the sn-2 position of the glycerol backbone. PA is then transferred to the inner mitochondrial membrane to continue cardiolipin synthesis. Fourth, magnesium-dependent phosphatidate cytidylyltransferase catalyzes the conversion of PA into CDP-diacylglycerol. Fifth, CDP-diacylglycerol--glycerol-3-phosphate 3-phosphatidyltransferase synthesizes phosphatidylglycerophosphate (PGP). Sixth, phosphatidylglycerophosphatase and protein-tyrosine phosphatase dephosphorylates PGP to form phosphatidylglycerol (PG). Last, cardiolipin synthase catalyzes the synthesis of cardiolipin by transferring a phosphatidyl group from a second CDP-diacylglycerol to PG. It requires a divalent metal cation cofactor.

## References
PMID 16678169, PMID 21173190, PMID 22409430, PMID 18238778, PMID 16460752, PMID 24549054, PMID 7772607, PMID 14702039, PMID 17974005